Fatty acid elongation in Levilactobacillus brevis
Subsystem of Lactobacillus brevis strain NPS-QW-145 (Tjmoutinho/Lactobacillus), a genome-scale metabolic model of Levilactobacillus brevis. It holds 13 reactions and 2 genes.
The model file names no subsystems; reactions are grouped by the subsystem or pathway that their identifiers have in BiGG, VMH, KEGG or MetaCyc, so a group may be only a fragment of its pathway.

reaction | equation | compartment | EC | gene rule | PMID
(S)-3-Hydroxyhexadecanoyl-CoA:NAD+ oxidoreductase | NAD + (S)-3-Hydroxyhexadecanoyl-CoA <=> NADH + H+ + 3-Oxopalmitoyl-CoA | cytosol | 1.1.1.211, 1.1.1.35 | 1580__SBML_DOTBSBML_DOT__peg_._918 or 1580__SBML_DOTBSBML_DOT__peg_._918 | -
myristoyl-CoA:acetylCoA C-myristoyltransferase | Acetyl-CoA + Myristoyl-CoA <=> CoA + 3-Oxopalmitoyl-CoA | cytosol | 2.3.1.155, 2.3.1.16 | 1580__SBML_DOTBSBML_DOT__peg_._158 | -
Hexanoyl-CoA:acetyl-CoA C-acyltransferase | Acetyl-CoA + Hexanoyl-CoA <=> CoA + 3-Oxooctanoyl-CoA | cytosol | 2.3.1.16 | 1580__SBML_DOTBSBML_DOT__peg_._158 | -
(S)-Hydroxyoctanoyl-CoA:NAD+ oxidoreductase | NAD + (S)-Hydroxyoctanoyl-CoA <=> NADH + H+ + 3-Oxooctanoyl-CoA | cytosol | 1.1.1.211, 1.1.1.35 | 1580__SBML_DOTBSBML_DOT__peg_._918 or 1580__SBML_DOTBSBML_DOT__peg_._918 | -
(S)-3-Hydroxytetradecanoyl-CoA:NAD+ oxidoreductase | NAD + (S)-3-Hydroxytetradecanoyl-CoA <=> NADH + H+ + 3-Oxotetradecanoyl-CoA | cytosol | 1.1.1.211, 1.1.1.35 | 1580__SBML_DOTBSBML_DOT__peg_._918 or 1580__SBML_DOTBSBML_DOT__peg_._918 | -
Lauroyl-CoA:acetyl-CoA C-acyltransferase | Acetyl-CoA + Lauroyl-CoA <=> CoA + 3-Oxotetradecanoyl-CoA | cytosol | 2.3.1.16 | 1580__SBML_DOTBSBML_DOT__peg_._158 | -
(S)-Hydroxydecanoyl-CoA:NAD+ oxidoreductase | NAD + (S)-Hydroxydecanoyl-CoA <=> NADH + H+ + 3-Oxodecanoyl-CoA | cytosol | 1.1.1.211, 1.1.1.35 | 1580__SBML_DOTBSBML_DOT__peg_._918 or 1580__SBML_DOTBSBML_DOT__peg_._918 | -
Octanoyl-CoA:acetyl-CoA C-acyltransferase | Acetyl-CoA + Octanoyl-CoA <=> CoA + 3-Oxodecanoyl-CoA | cytosol | 2.3.1.16 | 1580__SBML_DOTBSBML_DOT__peg_._158 | -
Decanoyl-CoA:acetyl-CoA C-acyltransferase | Acetyl-CoA + Decanoyl-CoA <=> CoA + 3-Oxododecanoyl-CoA | cytosol | 2.3.1.16 | 1580__SBML_DOTBSBML_DOT__peg_._158 | -
(S)-3-Hydroxydodecanoyl-CoA:NAD+ oxidoreductase | NAD + (S)-3-Hydroxydodecanoyl-CoA <=> NADH + H+ + 3-Oxododecanoyl-CoA | cytosol | 1.1.1.211, 1.1.1.35 | 1580__SBML_DOTBSBML_DOT__peg_._918 or 1580__SBML_DOTBSBML_DOT__peg_._918 | -
(3S)-3-Hydroxyacyl-CoA:NAD+ oxidoreductase | NAD + (S)-3-Hydroxyacyl-CoA <=> NADH + H+ + 3-Oxoacyl-CoA | cytosol | 1.1.1.-, 1.1.1.211, 1.1.1.35 | 1580__SBML_DOTBSBML_DOT__peg_._918 | -
(S)-Hydroxyhexanoyl-CoA:NAD+ oxidoreductase | NAD + (S)-Hydroxyhexanoyl-CoA <=> NADH + H+ + 3-Oxohexanoyl-CoA | cytosol | 1.1.1.211, 1.1.1.35 | 1580__SBML_DOTBSBML_DOT__peg_._918 or 1580__SBML_DOTBSBML_DOT__peg_._918 | -
butanoyl-CoA:acetyl-CoA C-butanoyltransferase | Acetyl-CoA + Butyryl-CoA <=> CoA + 3-Oxohexanoyl-CoA | cytosol | 2.3.1.16, 2.3.1.9 | 1580__SBML_DOTBSBML_DOT__peg_._158 or 1580__SBML_DOTBSBML_DOT__peg_._158 | -